Selenocompound metabolism in Haemophilus influenzae 2019
Subsystem of 1232659.5 (emmamglass/PATHGENN), a genome-scale metabolic model of Haemophilus influenzae 2019. It holds 9 reactions and 20 genes.
The model file names no subsystems; reactions are grouped by the subsystem or pathway that their identifiers have in BiGG, VMH, KEGG or MetaCyc, so a group may be only a fragment of its pathway.
Identifiers like halr:EFA46_010485 are KEGG genes, often of other species, which seem to stand in for this genome's matching genes.

- Selenite + 3 NADPH + 4 H+ <=> Selenide + 3 H2O + 3 NADP in the cytosol. Hydrogen selenide:NADP+ oxidoreductase (EC 1.8.1.-, 1.8.1.9), encoded by halr:EFA46_010485 or hie:R2846_1183 or nge:Natgr_3698 or goq:ACH46_10195.
- H2O + ATP + Selenide <=> Phosphate + AMP + H+ + Selenophosphate in the cytosol. Selenide,Water Dikinase (EC 2.7.9.3), encoded by hie:R2846_0438.
- Selenophosphate + L-Seryl-tRNA(Sec) <=> L-Selenocysteinyl-tRNA(Sec) + Phosphate + 2 H+ in the cytosol. Selenocysteine synthase (EC 2.9.1.1), encoded by hiu:HIB_08380.
- Methylselenic acid + 2 NADPH + 3 H+ <=> Methaneselenol + 2 H2O + 2 NADP in the cytosol. methaneselenol:NADP+ oxidoreductase (EC 1.8.1.9), encoded by halr:EFA46_010485 or hie:R2846_1183 or nge:Natgr_3698 or goq:ACH46_10195.
- Selenomethionine + H2O <=> Methaneselenol + NH3 + 2-Oxobutyrate in the cytosol. Selenomethionine methanethiol-lyase (deaminating) (EC 4.4.1.1, 4.4.1.11), encoded by cbi:CLJ_B0032.
- Selenate + ATP <=> PPi + Adenylylselenate in the cytosol. ATP:selenate adenylyltransferase (EC 2.7.7.4), encoded by pla:Plav_3064 or nio:NITINOP_1277 or gbm:Gbem_1629 or cry:B7495_10305 or cck:Ccar_10415 or rpe:RPE_1761 or palh:B1H58_11565.
- O-Phosphorylhomoserine + Selenocysteine <=> Phosphate + Selenocystathionine in the cytosol. O-phosphorylhomoserine phosphate-lyase (adding selenocysteine) (EC 2.5.1.48), encoded by hia:H733_0649.
- Selenocystathionine + H2O <=> NH3 + Pyruvate + Selenohomocysteine in the cytosol. Selenocystathionine L-homocysteine-lyase (deaminating) (EC 4.4.1.8), encoded by hia:H733_0008.
- Selenohomocysteine + 5-Methyltetrahydropteroyltri-L-glutamate <=> Selenomethionine + Tetrahydropteroyltri-L-glutamate in the cytosol. 5-methyltetrahydropteroyltri-L-glutamate:L-selenohomocysteine Se-methyltransferase (EC 2.1.1.13, 2.1.1.14), encoded by hay:C3V42_01665 or daa:AKL17_2636 or hix:NTHI723_00595 or hiw:NTHI477_00037.

Genes: hiu:HIB_08380, hay:C3V42_01665, daa:AKL17_2636, hix:NTHI723_00595, hiw:NTHI477_00037, halr:EFA46_010485, hie:R2846_1183, nge:Natgr_3698, goq:ACH46_10195, pla:Plav_3064, nio:NITINOP_1277, gbm:Gbem_1629, cry:B7495_10305, cck:Ccar_10415, rpe:RPE_1761, palh:B1H58_11565, hia:H733_0008, hia:H733_0649, cbi:CLJ_B0032, hie:R2846_0438